# Cardiolipin Biosynthesis CL(10:0/10:0/18:0/22:0) (SMP0175503)

Organism: Homo sapiens
Category: Metabolic

## Description
Cardiolipin (CL) is an important component of the inner mitochondrial membrane where it constitutes about 20% of the total lipid composition. It is essential for the optimal function of numerous enzymes that are involved in mitochondrial energy metabolism (Wikipedia). Cardiolipin biosynthesis occurs mainly in the mitochondria, but there also exists an alternative synthesis route for CDP-diacylglycerol that takes place in the endoplasmic reticulum. This second route may supplement this pathway. All membrane-localized enzymes are coloured dark green in the image. First, dihydroxyacetone phosphate (or glycerone phosphate) from glycolysis is used by the cytosolic enzyme glycerol-3-phosphate dehydrogenase [NAD(+)] to synthesize sn-glycerol 3-phosphate. Second, the mitochondrial outer membrane enzyme glycerol-3-phosphate acyltransferase esterifies an acyl-group to the sn-1 position of sn-glycerol 3-phosphate to form 1-acyl-sn-glycerol 3-phosphate (lysophosphatidic acid or LPA). Third, the enzyme 1-acyl-sn-glycerol-3-phosphate acyltransferase converts LPA into phosphatidic acid (PA or 1,2-diacyl-sn-glycerol 3-phosphate) by esterifying an acyl-group to the sn-2 position of the glycerol backbone. PA is then transferred to the inner mitochondrial membrane to continue cardiolipin synthesis. Fourth, magnesium-dependent phosphatidate cytidylyltransferase catalyzes the conversion of PA into CDP-diacylglycerol. Fifth, CDP-diacylglycerol--glycerol-3-phosphate 3-phosphatidyltransferase synthesizes phosphatidylglycerophosphate (PGP). Sixth, phosphatidylglycerophosphatase and protein-tyrosine phosphatase dephosphorylates PGP to form phosphatidylglycerol (PG). Last, cardiolipin synthase catalyzes the synthesis of cardiolipin by transferring a phosphatidyl group from a second CDP-diacylglycerol to PG. It requires a divalent metal cation cofactor.

## Reactions among these elements
1. Dihydroxyacetone phosphate + NADH => Glycerol 3-phosphate + NAD; catalysed by Glycerol-3-phosphate dehydrogenase [NAD(+)], cytoplasmic (GPD1)
2. Decanoyl-CoA + Glycerol 3-phosphate => Coenzyme A + LysoPA(10:0/0:0); catalysed by Glycerol-3-phosphate acyltransferase (GPAM), glycerol-3-phosphate acyltransferase
3. LysoPA(10:0/0:0) + Decanoyl-CoA => Coenzyme A + PA(10:0/10:0); catalysed by 1-Acyl-sn-glycerol-3-phosphate acyltransferase epsilon

## Proteins
Glycerol-3-phosphate dehydrogenase [NAD(+)], cytoplasmic (GPD1, P21695); 1-Acyl-sn-glycerol-3-phosphate acyltransferase epsilon (AGPAT5, Q9NUQ2); Phosphatidate cytidylyltransferase 2 (CDS2, O95674); CDP-diacylglycerol--glycerol-3-phosphate 3-phosphatidyltransferase, mitochondrial (PGS1, Q32NB8); Phosphatidylglycerophosphatase and protein-tyrosine phosphatase 1 (PTPMT1, Q8WUK0); Cardiolipin synthase (CRLS1, Q9UJA2); Glycerol-3-phosphate acyltransferase

## Genes in the diagram
GPAM

## Metabolites
CDP-DG(10:0/10:0); CDP-DG(18:0/22:0); CL(10:0/10:0/18:0/22:0); Coenzyme A; Cytidine monophosphate; Cytidine triphosphate; Decanoyl-CoA; Dihydroxyacetone phosphate; Glycerol 3-phosphate; Hydrogen Ion; LysoPA(10:0/0:0); NAD; NADH; PA(10:0/10:0); PG(16:0/16:0); PGP(10:0/10:0); Phosphate; Pyrophosphate; Water

## References
PMID 16678169, PMID 21173190, PMID 22409430, PMID 18238778, PMID 24549054, PMID 7772607, PMID 14702039, PMID 17974005